One subsystem of Gut microbiome atlas model msp_0696, a genome-scale metabolic model of Acidaminococcus fermentans (metagenomic species pangenome msp_0696): 16 reactions.
The model file names no subsystems; reactions are grouped by the subsystem or pathway that their identifiers have in BiGG, VMH, KEGG or MetaCyc, so a group may be only a fragment of its pathway.

reaction | equation | compartment | EC | gene rule | PMID
5,6,7,8-Tetrahydrofolate:NAD+ oxidoreductase | NADH + H+ + Dihydrofolate => NAD + Tetrahydrofolate | cytosol | 1.5.1.3 | - | -
Formate:tetrahydrofolate ligase (ADP-forming) | ATP + Formate + Tetrahydrofolate => ADP + Phosphate + 10-Formyltetrahydrofolate | cytosol | 3.5.4.9, 6.3.4.3 | - | -
5,10-Methenyltetrahydrofolate 5-hydrolase(decyclizing) | H2O + 5-10-Methenyltetrahydrofolate <=> H+ + 10-Formyltetrahydrofolate | cytosol | 3.5.4.9, 6.3.4.3 | - | -
10-Formyltetrahydrofolate:L-methionyl-tRNA N-formyltransferase | 10-Formyltetrahydrofolate + L-Methionyl-tRNA => H+ + Tetrahydrofolate + N-Formylmethionyl-tRNA | cytosol | 2.1.2.9 | - | -
dihydrofolate reductase | 2 NADP + Tetrahydrofolate => 2 NADPH + 2 H+ + Folate | cytosol | 1.5.1.3 | - | -
5,6,7,8-Tetrahydrofolate:NAD+ oxidoreductase | 2 NAD + Tetrahydrofolate <=> 2 NADH + 2 H+ + Folate | cytosol | 1.5.1.3 | - | -
5,6,7,8-Tetrahydrofolate:NADP+ oxidoreductase | NADPH + H+ + Dihydrofolate => NADP + Tetrahydrofolate | cytosol | 1.5.1.3 | - | -
5,10-methylenetetrahydrofolate:NADP+ oxidoreductase | NADP + 5-10-Methylenetetrahydrofolate <=> NADPH + 5-10-Methenyltetrahydrofolate | cytosol | 1.5.1.5 | - | -
rxn03005 | H2O + 5-10-Methenyltetrahydrofolate + GAR => 2 H+ + Tetrahydrofolate + N-Formyl-GAR | cytosol | 2.1.2.2 | - | -
5-methyltetrahydrofolate:NADP+ oxidoreductase | NADPH + H+ + 5-10-Methylenetetrahydrofolate => NADP + 5-Methyltetrahydrofolate | cytosol | 1.5.1.20, 1.7.99.5 | - | -
Dihydrofolate:NAD+ oxidoreductase | NAD + Dihydrofolate => NADH + H+ + Folate | cytosol | 1.5.1.3 | - | -
Dihydrofolate:NADP+ oxidoreductase | NADP + Dihydrofolate => NADPH + H+ + Folate | cytosol | 1.5.1.3 | - | -
5-Formyltetrahydrofolate cyclo-ligase (ADP-forming) | ATP + 5-Formyltetrahydrofolate => ADP + Phosphate + 5-10-Methenyltetrahydrofolate | cytosol | 6.3.3.2 | - | -
5-Formiminotetrahydrofolate ammonia-lyase (cyclizing) | 2 H+ + 5-Formiminotetrahydrofolate => NH3 + 5-10-Methenyltetrahydrofolate | cytosol | 4.3.1.4 | - | -
5-Formyltetrahydrofolate:L-glutamate N-formiminotransferase | L-Glutamate + 5-Formyltetrahydrofolate => H+ + Tetrahydrofolate + N-Formyl-L-glutamate | cytosol | 2.1.2.5 | - | -
5-methyltetrahydrofolate:NAD+ oxidoreductase | NADH + H+ + 5-10-Methylenetetrahydrofolate => NAD + 5-Methyltetrahydrofolate | cytosol | 1.5.1.20 | - | -

Subsystem: One carbon pool by folate